One subsystem of iCN718 strain model 470.2675, a genome-scale metabolic model of Acinetobacter baumannii strain 470.2675: 13 reactions and 15 genes.

- CO2 + H2O => H+ + Bicarbonate in the cytosol. HCO3 equilibration reaction (EC 4.2.1.1), encoded by ABAYE0262 or ABAYE2809.
- 2 H+ [cytosol] + Menaquinol 8 [cytosol] + Nitrate [cytosol] => H2O [cytosol] + 2 H+ [extracellular space] + Menaquinone 8 [cytosol] + Nitrite [cytosol]. Nitrate reductase (Menaquinol-8), encoded by ABAYE1546.
- 5 H+ + 3 NADH + Nitrite => 2 H2O + 3 NAD+ + Ammonium in the cytosol. Nitrite Reductase (NADH) (EC 1.7.1.15, 1.7.1.4), encoded by ABAYE1544.
- 5 H+ + 3 NADPH + Nitrite => 2 H2O + 3 NADP+ + Ammonium in the cytosol. Nitrite Reductase (NADPH) (EC 1.7.1.4), encoded by ABAYE1544.
- 2 2-Nitropropane + O2 <=> 2 Acetone + 2 H+ + 2 Nitrite in the cytosol. 2-nitropropane dioxygenase (EC 1.13.11.32, 1.13.12.16), encoded by ABAYE0966 or ABAYE2310.
- L-Aspartate <=> Fumarate + Ammonium in the cytosol. L-aspartase (EC 4.3.1.1), encoded by aspA.
- D-Alanine + FAD + H2O <=> FADH2 + Ammonium + Pyruvate in the cytosol. D-Amino acid dehydrogenase (EC 1.4.99.1), encoded by ABAYE1567 or ABAYE3774.
- Anthranilate + NADH + O2 => Catechol + CO2 + NAD+ + Ammonia in the cytosol. ANDO1, encoded by ABAYE1896 and ABAYE1897.
- Anthranilate + NADPH + O2 => Catechol + CO2 + NADP+ + Ammonia in the cytosol. ANDO2, encoded by ABAYE1896 and ABAYE1897.
- 2-Oxoglutarate + L-Glutamine + H+ + NADPH <=> 2 L-Glutamate + NADP+ in the cytosol. Glutamate synthase (NADPH) (EC 1.4.1.13), encoded by ABAYE0298 and ABAYE0299.
- 2-Oxoglutarate + L-Glutamine + H+ + NADH <=> 2 L-Glutamate + NAD+ in the cytosol. Glutamate synthase  NADH2 (EC 1.4.1.14), encoded by ABAYE0298 and ABAYE0299.
- L-Glutamate + H2O + NAD+ <=> 2-Oxoglutarate + 2 H+ + NADH + Ammonia in the cytosol. Glutamate dehydrogenase (NAD) (EC 1.4.1.2, 1.4.1.3, 1.4.1.4), encoded by ABAYE0351 or ABAYE2764.
- L-Glutamate + H2O + NADP+ <=> 2-Oxoglutarate + H+ + NADPH + Ammonium in the cytosol. Glutamate dehydrogenase (NADP) (EC 1.4.1.13, 1.4.1.3, 1.4.1.4), encoded by ABAYE0351 or ABAYE2764.

Subsystem: Nitrogen metabolism